Pathway: Metabolic pathways - Nocardiopsis sp. LDBS0036 (part 4 of 8)
KEGG pathway nocb01100
Organism: Nocardiopsis sp. LDBS0036 (Prokaryotes > Bacteria > Actinomycetota > Nocardiopsis)
Projected from a reference pathway through KEGG orthologs, so not all of it need apply to this organism.
Only part of this genome's gene assignments is listed here.

De novo pyrimidine biosynthesis, glutamine (+ PRPP) => UMP (module M00051, partly present)
(6) Orotidine 5'-phosphate <=> UMP. Orotidine 5'-phosphate <=> UMP + CO2 (R00965, EC 4.1.1.23). Catalysed by orotidine-5'-phosphate decarboxylase: pyrF (UIS43_09120).

Menaquinone biosynthesis, chorismate (+ polyprenyl-PP) => menaquinol (module M00116, partly present)
(1) Chorismate <=> Isochorismate (R01717, EC 5.4.4.2). Catalysed by isochorismate synthase: UIS43_26890; menaquinone-specific isochorismate synthase: UIS43_06425.
(2) Isochorismate <=> 2-Succinyl-5-enolpyruvyl-6-hydroxy-3-cyclohexene-1-carboxylate. Isochorismate + 2-Oxoglutarate <=> 2-Succinyl-5-enolpyruvyl-6-hydroxy-3-cyclohexene-1-carboxylate + CO2 (R08165, EC 2.2.1.9). Catalysed by 2-succinyl-5-enolpyruvyl-6-hydroxy-3-cyclohexene-1-carboxylate synthase: menD (UIS43_06440).
(3) 2-Succinyl-5-enolpyruvyl-6-hydroxy-3-cyclohexene-1-carboxylate <=> (1R,6R)-6-Hydroxy-2-succinylcyclohexa-2,4-diene-1-carboxylate. Reaction R08166.
(4) (1R,6R)-6-Hydroxy-2-succinylcyclohexa-2,4-diene-1-carboxylate <=> 2-Succinylbenzoate. 2-Succinylbenzoate + H2O <=> (1R,6R)-6-Hydroxy-2-succinylcyclohexa-2,4-diene-1-carboxylate (R04031, EC 4.2.1.113). Catalysed by o-succinylbenzoate synthase: UIS43_06445, UIS43_24840.
(5) 2-Succinylbenzoate <=> 2-Succinylbenzoyl-CoA. ATP + 2-Succinylbenzoate + CoA <=> AMP + Diphosphate + 2-Succinylbenzoyl-CoA (R04030, EC 6.2.1.26). Catalysed by o-succinylbenzoate---CoA ligase: UIS43_06455.
(6) 2-Succinylbenzoyl-CoA <=> 1,4-Dihydroxy-2-naphthoyl-CoA. 2-Succinylbenzoyl-CoA <=> 1,4-Dihydroxy-2-naphthoyl-CoA + H2O (R07263, EC 4.1.3.36). Catalysed by naphthoate synthase: menB (UIS43_06450).
(7) 1,4-Dihydroxy-2-naphthoyl-CoA <=> 1,4-Dihydroxy-2-naphthoate. Reaction R07262.
(8) 1,4-Dihydroxy-2-naphthoate + all-trans-Polyprenyl diphosphate <=> Demethylmenaquinol. all-trans-Polyprenyl diphosphate + 1,4-Dihydroxy-2-naphthoate <=> Demethylmenaquinol + Diphosphate + CO2 (R10757, EC 2.5.1.74). Catalysed by 1,4-dihydroxy-2-naphthoate polyprenyltransferase: UIS43_24945.
(9) Demethylmenaquinol <=> Menaquinol. Demethylmenaquinol + S-Adenosyl-L-methionine <=> Menaquinol + S-Adenosyl-L-homocysteine (R09736, EC 2.1.1.163). Catalysed by demethylmenaquinone methyltransferase / 2-methoxy-6-polyprenyl-1,4-benzoquinol methylase: UIS43_20855.

Thiamine biosynthesis, prokaryotes, AIR (+ DXP/glycine) => TMP/TPP (module M00895, partly present)
(1) Sulfur-carrier protein <=> Adenylyl-[sulfur-carrier protein]. Reaction R07459.
(2) Adenylyl-[sulfur-carrier protein] <=> Thiocarboxy-[sulfur-carrier protein]. [Enzyme]-S-sulfanylcysteine + Adenylyl-[sulfur-carrier protein] + Reduced acceptor <=> AMP + Thiocarboxy-[sulfur-carrier protein] + [Enzyme]-cysteine + Acceptor (R07461, EC 2.8.1.4). Catalysed by tRNA uracil 4-sulfurtransferase: thiI (UIS43_09235).
(3) New starting compound: Glycine <=> Iminoglycine. Glycine + Oxygen <=> Iminoglycine + Hydrogen peroxide (R07463, EC 1.4.3.19). Catalysed by glycine oxidase: thiO (UIS43_09205).
(4) 1-Deoxy-D-xylulose 5-phosphate + Iminoglycine + Thiocarboxy-[sulfur-carrier protein] <=> 2-[(2R,5Z)-2-Carboxy-4-methylthiazol-5(2H)-ylidene]ethyl phosphate. 1-Deoxy-D-xylulose 5-phosphate + Iminoglycine + Thiocarboxy-[sulfur-carrier protein] <=> 2-[(2R,5Z)-2-Carboxy-4-methylthiazol-5(2H)-ylidene]ethyl phosphate + Sulfur-carrier protein + 2 H2O (R10247, EC 2.8.1.10). Catalysed by thiazole synthase: UIS43_09215.
(5) 2-[(2R,5Z)-2-Carboxy-4-methylthiazol-5(2H)-ylidene]ethyl phosphate <=> 2-(2-Carboxy-4-methylthiazol-5-yl)ethyl phosphate. Reaction R09977.
(6) New starting compound: Aminoimidazole ribotide <=> 4-Amino-2-methyl-5-(phosphooxymethyl)pyrimidine. Aminoimidazole ribotide + S-Adenosyl-L-methionine <=> 4-Amino-2-methyl-5-(phosphooxymethyl)pyrimidine + 5'-Deoxyadenosine + L-Methionine + Formate + CO (R03472, EC 4.1.99.17). Catalysed by phosphomethylpyrimidine synthase: thiC (UIS43_12185).
(7) 4-Amino-2-methyl-5-(phosphooxymethyl)pyrimidine <=> 4-Amino-5-hydroxymethyl-2-methylpyrimidine diphosphate. ATP + 4-Amino-2-methyl-5-(phosphooxymethyl)pyrimidine <=> ADP + 4-Amino-5-hydroxymethyl-2-methylpyrimidine diphosphate (R04509, EC 2.7.4.7). Catalysed by hydroxymethylpyrimidine/phosphomethylpyrimidine kinase: thiD (UIS43_24760).
(8) 4-Amino-5-hydroxymethyl-2-methylpyrimidine diphosphate + 2-(2-Carboxy-4-methylthiazol-5-yl)ethyl phosphate <=> Thiamin monophosphate. 4-Amino-5-hydroxymethyl-2-methylpyrimidine diphosphate + 2-(2-Carboxy-4-methylthiazol-5-yl)ethyl phosphate <=> Thiamin monophosphate + Diphosphate + CO2 (R10712, EC 2.5.1.3). Catalysed by thiamine-phosphate pyrophosphorylase: thiE (UIS43_09195).
(9) Thiamin monophosphate <=> Thiamin diphosphate. ATP + Thiamin monophosphate <=> ADP + Thiamin diphosphate (R00617, EC 2.7.4.16). Catalysed by thiamine-monophosphate kinase: UIS43_22585.

PreQ1 biosynthesis, GTP => 7-Aminomethyl-7-deazaguanine (module M00988, partly present)
(1) GTP <=> Formamidopyrimidine nucleoside triphosphate. Reaction R00428 (folE), as in step 1 of module M00126.
(2) Formamidopyrimidine nucleoside triphosphate <=> 2,5-Diaminopyrimidine nucleoside triphosphate. Reaction R05046 (folE), as in step 2 of module M00126.
(3) 2,5-Diaminopyrimidine nucleoside triphosphate <=> 2,5-Diamino-6-(5'-triphosphoryl-3',4'-trihydroxy-2'-oxopentyl)-amino-4-oxopyrimidine. Reaction R05048 (folE), as in step 3 of module M00126.
(4) 2,5-Diamino-6-(5'-triphosphoryl-3',4'-trihydroxy-2'-oxopentyl)-amino-4-oxopyrimidine <=> 7,8-Dihydroneopterin 3'-triphosphate. Reaction R04639 (folE), as in step 4 of module M00126.
(5) 7,8-Dihydroneopterin 3'-triphosphate <=> 6-Carboxy-5,6,7,8-tetrahydropterin. 7,8-Dihydroneopterin 3'-triphosphate + H2O <=> 6-Carboxy-5,6,7,8-tetrahydropterin + Acetaldehyde + Triphosphate (R09959, EC 4.1.2.50). Catalysed by 6-pyruvoyltetrahydropterin/6-carboxytetrahydropterin synthase: UIS43_05745.
(6) 6-Carboxy-5,6,7,8-tetrahydropterin <=> 7-Carboxy-7-carbaguanine. 6-Carboxy-5,6,7,8-tetrahydropterin <=> 7-Carboxy-7-carbaguanine + Ammonia (R10002, EC 4.3.99.3). Catalysed by 7-carboxy-7-deazaguanine synthase: UIS43_05725.
(7) 7-Carboxy-7-carbaguanine <=> 7-Cyano-7-carbaguanine. 2 ATP + Ammonia + 7-Carboxy-7-carbaguanine <=> 2 AMP + 2 Diphosphate + 7-Cyano-7-carbaguanine (R09978, EC 6.3.4.20). Catalysed by 7-cyano-7-deazaguanine synthase: queC (UIS43_05730).
(8) 7-Cyano-7-carbaguanine <=> 7-Aminomethyl-7-carbaguanine. Reaction R07605.

Shikimate pathway, phosphoenolpyruvate + erythrose-4P => chorismate (module M00022, partly present)
(1) Phosphoenolpyruvate + D-Erythrose 4-phosphate <=> 2-Dehydro-3-deoxy-D-arabino-heptonate 7-phosphate. Phosphoenolpyruvate + D-Erythrose 4-phosphate + H2O <=> 2-Dehydro-3-deoxy-D-arabino-heptonate 7-phosphate + Orthophosphate (R01826, EC 2.5.1.54). Catalysed by 3-deoxy-7-phosphoheptulonate synthase: UIS43_02450, UIS43_20745, UIS43_23730, UIS43_27670; 3-deoxy-7-phosphoheptulonate synthase: aroF (UIS43_09240).
(2) 2-Dehydro-3-deoxy-D-arabino-heptonate 7-phosphate <=> 3-Dehydroquinate. 2-Dehydro-3-deoxy-D-arabino-heptonate 7-phosphate <=> 3-Dehydroquinate + Orthophosphate (R03083, EC 4.2.3.4). Catalysed by 3-dehydroquinate synthase: aroB (UIS43_26140).
(3) 3-Dehydroquinate <=> 3-Dehydroshikimate. 3-Dehydroquinate <=> 3-Dehydroshikimate + H2O (R03084, EC 4.2.1.10). Catalysed by 3-dehydroquinate dehydratase II: aroQ (UIS43_01620).
(4) 3-Dehydroshikimate <=> Shikimate. Reaction R02413.
(5) Shikimate <=> Shikimate 3-phosphate. ATP + Shikimate <=> ADP + Shikimate 3-phosphate (R02412, EC 2.7.1.71). Catalysed by shikimate kinase: UIS43_26135.
(6) Shikimate 3-phosphate <=> 5-O-(1-Carboxyvinyl)-3-phosphoshikimate. Phosphoenolpyruvate + Shikimate 3-phosphate <=> Orthophosphate + 5-O-(1-Carboxyvinyl)-3-phosphoshikimate (R03460, EC 2.5.1.19). Catalysed by 3-phosphoshikimate 1-carboxyvinyltransferase: aroA (UIS43_12580).
(7) 5-O-(1-Carboxyvinyl)-3-phosphoshikimate <=> Chorismate. 5-O-(1-Carboxyvinyl)-3-phosphoshikimate <=> Chorismate + Orthophosphate (R01714, EC 4.2.3.5). Catalysed by chorismate synthase: aroC (UIS43_26130).

F420 biosynthesis, archaea (module M00378, partly present)
(1) 5-Amino-6-(1-D-ribitylamino)uracil <=> 5-Amino-5-(4-hydroxybenzyl)-6-(D-ribitylimino)-5,6-dihydrouracil. 5-Amino-6-(1-D-ribitylamino)uracil + L-Tyrosine + S-Adenosyl-L-methionine <=> 5-Amino-5-(4-hydroxybenzyl)-6-(D-ribitylimino)-5,6-dihydrouracil + Iminoglycine + L-Methionine + 5'-Deoxyadenosine (R12161, EC 2.5.1.147). Catalysed by FO synthase: UIS43_12530.
(2) 5-Amino-5-(4-hydroxybenzyl)-6-(D-ribitylimino)-5,6-dihydrouracil <=> 7,8-Didemethyl-8-hydroxy-5-deazariboflavin. 5-Amino-5-(4-hydroxybenzyl)-6-(D-ribitylimino)-5,6-dihydrouracil + S-Adenosyl-L-methionine <=> 7,8-Didemethyl-8-hydroxy-5-deazariboflavin + Ammonia + L-Methionine + 5'-Deoxyadenosine (R12162, EC 4.3.1.32). Catalysed by FO synthase: UIS43_12530.
(3) New starting compound: (2S)-2-Phospholactate <=> (2S)-Lactyl-2-diphospho-5'-guanosine. (2S)-2-Phospholactate + GTP <=> (2S)-Lactyl-2-diphospho-5'-guanosine + Diphosphate (R09397, EC 2.7.7.68). Catalysed by 2-phospho-L-lactate/phosphoenolpyruvate guanylyltransferase: cofC (UIS43_22505).
(4) (2S)-Lactyl-2-diphospho-5'-guanosine + 7,8-Didemethyl-8-hydroxy-5-deazariboflavin <=> Coenzyme F420-0. 7,8-Didemethyl-8-hydroxy-5-deazariboflavin + (2S)-Lactyl-2-diphospho-5'-guanosine <=> Coenzyme F420-0 + GMP (R09398, EC 2.7.8.28). Catalysed by LPPG:FO 2-phospho-L-lactate transferase: cofD (UIS43_12510).
(5) Coenzyme F420-0 <=> Coenzyme F420-1. Coenzyme F420-0 + GTP + L-Glutamate <=> Coenzyme F420-1 + GDP + Orthophosphate (R09399, EC 6.3.2.31). Catalysed by dehydro coenzyme F420 reductase / coenzyme F420-0:L-glutamate ligase / coenzyme F420-1:gamma-L-glutamate ligase: UIS43_12515.
(6) Coenzyme F420-1 <=> Coenzyme F420. Coenzyme F420-1 + GTP + L-Glutamate <=> Coenzyme F420 + GDP + Orthophosphate (R09400, EC 6.3.2.34). Catalysed by dehydro coenzyme F420 reductase / coenzyme F420-0:L-glutamate ligase / coenzyme F420-1:gamma-L-glutamate ligase: UIS43_12515.

Adenine ribonucleotide degradation, AMP => Urate (module M00958, partly present)
(1) AMP <=> IMP. Reaction R00181.
(2) IMP <=> Inosine. IMP + H2O <=> Inosine + Orthophosphate (R01126, EC 3.1.3.5). Catalysed by 5'-nucleotidase: UIS43_07440; 5'-nucleotidase / UDP-sugar diphosphatase: UIS43_12890.
(3) From the substrate of step 1: AMP <=> Adenosine. AMP + H2O <=> Adenosine + Orthophosphate (R00183, EC 3.1.3.5). Catalysed by 5'-nucleotidase: UIS43_07440; 5'-nucleotidase / UDP-sugar diphosphatase: UIS43_12890.
(4) Adenosine <=> Inosine. Adenosine + H2O <=> Inosine + Ammonia (R01560, EC 3.5.4.4). Catalysed by adenosine deaminase: UIS43_13450, UIS43_21145; purine-nucleoside/S-methyl-5'-thioadenosine phosphorylase / adenosine deaminase: pgeF (UIS43_26255).
(5) Inosine <=> Hypoxanthine. Inosine + Orthophosphate <=> Hypoxanthine + alpha-D-Ribose 1-phosphate (R01863, EC 2.4.2.1). Catalysed by purine-nucleoside phosphorylase: UIS43_09845, UIS43_13440; purine-nucleoside/S-methyl-5'-thioadenosine phosphorylase / adenosine deaminase: pgeF.
(6) Hypoxanthine <=> Xanthine. Hypoxanthine + NAD+ + H2O <=> Xanthine + NADH + H+ (R01768, EC 1.17.1.4). Catalysed by xanthine dehydrogenase YagR molybdenum-binding subunit: UIS43_02920; xanthine dehydrogenase YagS FAD-binding subunit: UIS43_02915, UIS43_04820.
(7) Xanthine <=> Urate. Reaction R02103 (UIS43_02920, UIS43_02915, UIS43_04820), as in step 1 of module M00546.

NAD biosynthesis, aspartate => quinolinate => NAD (module M00115, partly present)
(1) L-Aspartate <=> Iminoaspartate. L-Aspartate + Oxygen <=> Iminoaspartate + Hydrogen peroxide (R00481, EC 1.4.3.16). Catalysed by L-aspartate oxidase: UIS43_20520.
(2) Iminoaspartate <=> Quinolinate. Quinolinate + 2 H2O + Orthophosphate <=> Iminoaspartate + Glycerone phosphate (R04292, EC 2.5.1.72). Catalysed by quinolinate synthase: nadA (UIS43_23560).
(3) Quinolinate <=> Nicotinate D-ribonucleotide. Reaction R03348.
(4) Nicotinate D-ribonucleotide <=> Deamino-NAD+. ATP + Nicotinate D-ribonucleotide <=> Diphosphate + Deamino-NAD+ (R03005, EC 2.7.7.18). Catalysed by nicotinate-nucleotide adenylyltransferase: nadD (UIS43_10460).
(5) Deamino-NAD+ <=> NAD+. ATP + Deamino-NAD+ + Ammonia <=> AMP + Diphosphate + NAD+ (R00189, EC 6.3.1.5). Catalysed by NAD+ synthase: nadE (UIS43_16590). Alternatively: ATP + Deamino-NAD+ + L-Glutamine + H2O <=> AMP + Diphosphate + NAD+ + L-Glutamate (R00257, EC 6.3.5.1). Catalysed by NAD+ synthase (glutamine-hydrolysing): UIS43_19645, UIS43_26375.

NAD biosynthesis, tryptophan => quinolinate => NAD (module M00912, partly present)
(1) L-Tryptophan <=> L-Formylkynurenine. L-Tryptophan + Oxygen <=> L-Formylkynurenine (R00678, EC 1.13.11.11). Catalysed by tryptophan 2,3-dioxygenase: UIS43_25675.
(2) L-Formylkynurenine <=> L-Kynurenine. Reaction R01959.
(3) L-Kynurenine <=> 3-Hydroxy-L-kynurenine. Reaction R01960.
(4) 3-Hydroxy-L-kynurenine <=> 3-Hydroxyanthranilate. 3-Hydroxy-L-kynurenine + H2O <=> 3-Hydroxyanthranilate + L-Alanine (R02668, EC 3.7.1.3). Catalysed by kynureninase: kynU (UIS43_25680).
(5) 3-Hydroxyanthranilate <=> 2-Amino-3-carboxymuconate semialdehyde. Reaction R02665.
(6) 2-Amino-3-carboxymuconate semialdehyde <=> Quinolinate. Quinolinate + H2O <=> 2-Amino-3-carboxymuconate semialdehyde (R04293). Non-enzymatic.
(7) Quinolinate <=> Nicotinate D-ribonucleotide. Reaction R03348.
(8) Nicotinate D-ribonucleotide <=> Deamino-NAD+. Reaction R03005 (nadD), as in step 4 of module M00115.
(9) Deamino-NAD+ <=> NAD+. Reaction R00189 (nadE), as in step 5 of module M00115. Alternatively: Reaction R00257 (UIS43_19645, UIS43_26375), as in step 5 of module M00115.

Methylcitrate cycle (module M00982, partly present)
(1) Oxaloacetate + Propanoyl-CoA <=> 2-Methylcitrate. Reaction R00931.
(2) 2-Methylcitrate <=> 2-Methyl-trans-aconitate. Reaction R11263.
(3) 2-Methyl-trans-aconitate <=> (Z)-But-2-ene-1,2,3-tricarboxylate. Reaction R11264.
(4) (Z)-But-2-ene-1,2,3-tricarboxylate <=> (2S,3R)-3-Hydroxybutane-1,2,3-tricarboxylate. (2S,3R)-3-Hydroxybutane-1,2,3-tricarboxylate <=> (Z)-But-2-ene-1,2,3-tricarboxylate + H2O (R04425, EC 4.2.1.99). Catalysed by aconitate hydratase A / 2-methylisocitrate dehydratase: acnA, UIS43_20255.
(5) (2S,3R)-3-Hydroxybutane-1,2,3-tricarboxylate <=> Succinate. (2S,3R)-3-Hydroxybutane-1,2,3-tricarboxylate <=> Pyruvate + Succinate (R00409, EC 4.1.3.30). Catalysed by isocitrate/methylisocitrate lyase: aceA.
(6) Succinate <=> Fumarate. Reaction R02164 (UIS43_13295, UIS43_13315, UIS43_13290, UIS43_13320), as in step 5 of module M00011.
(7) Fumarate <=> (S)-Malate. Reaction R01082 (UIS43_22075), as in step 6 of module M00011.
(8) (S)-Malate <=> Oxaloacetate. Reaction R00342 (UIS43_25610), as in step 7 of module M00011.

Pyrimidine degradation, uracil => beta-alanine, thymine => 3-aminoisobutanoate (module M00046, partly present)
(1) Uracil <=> 5,6-Dihydrouracil. Reaction R00978 or R00977.
(2) 5,6-Dihydrouracil <=> 3-Ureidopropionate. 5,6-Dihydrouracil + H2O <=> 3-Ureidopropionate (R02269, EC 3.5.2.2). Catalysed by dihydropyrimidinase: hydA (UIS43_21465).
(3) 3-Ureidopropionate <=> beta-Alanine. 3-Ureidopropionate + H2O <=> beta-Alanine + CO2 + Ammonia (R00905, EC 3.5.1.6). Catalysed by beta-ureidopropionase: UIS43_21470; beta-ureidopropionase / N-carbamoyl-L-amino-acid hydrolase: UIS43_08650, UIS43_26835.
(4) New starting compound: Thymine <=> (R)-5,6-Dihydrothymine. Reaction R01415 or R11026.
(5) (R)-5,6-Dihydrothymine <=> (R)-3-Ureidoisobutyrate. (R)-5,6-Dihydrothymine + H2O <=> (R)-3-Ureidoisobutyrate (R03055, EC 3.5.2.2). Catalysed by dihydropyrimidinase: hydA.
(6) (R)-3-Ureidoisobutyrate <=> (R)-3-Amino-2-methylpropanoate. (R)-3-Ureidoisobutyrate + H2O <=> (R)-3-Amino-2-methylpropanoate + CO2 + Ammonia (R04666, EC 3.5.1.6). Catalysed by beta-ureidopropionase: UIS43_21470; beta-ureidopropionase / N-carbamoyl-L-amino-acid hydrolase: UIS43_08650, UIS43_26835.

Glucuronate degradation, glucuronate => pyruvate + glyceraldehyde-3P (module M00061, partly present)
(1) D-Glucuronate <=> D-Fructuronate. Reaction R01482.
(2) D-Fructuronate <=> D-Mannonate. D-Mannonate + NAD+ <=> D-Fructuronate + NADH + H+ (R02454, EC 1.1.1.57). Catalysed by fructuronate reductase: UIS43_10040.
(3) D-Mannonate <=> 2-Dehydro-3-deoxy-D-gluconate. D-Mannonate <=> 2-Dehydro-3-deoxy-D-gluconate + H2O (R05606, EC 4.2.1.8). Catalysed by mannonate dehydratase: manD (UIS43_10030), manD (UIS43_27595).
(4) 2-Dehydro-3-deoxy-D-gluconate <=> 2-Dehydro-3-deoxy-6-phospho-D-gluconate. ATP + 2-Dehydro-3-deoxy-D-gluconate <=> ADP + 2-Dehydro-3-deoxy-6-phospho-D-gluconate (R01541, EC 2.7.1.45). Catalysed by 2-dehydro-3-deoxygluconokinase: UIS43_00630, UIS43_10035, UIS43_19550.
(5) 2-Dehydro-3-deoxy-6-phospho-D-gluconate <=> Pyruvate + D-Glyceraldehyde 3-phosphate. Reaction R05605 (UIS43_00635, eda), as in step 4 of module M00008.

Trehalose biosynthesis, D-glucose-1P => trehalose (module M00565, partly present)
(1) D-Glucose 1-phosphate <=> ADP-glucose. Reaction R00948.
(2) ADP-glucose <=> Amylose. Reaction R02421.
(3) Amylose <=> Starch (R02110, EC 2.4.1.18). Catalysed by 1,4-alpha-glucan branching enzyme: glgB (UIS43_22790).
(4) Starch <=> Maltodextrin. Starch + n H2O <=> (n+1) Maltodextrin (R11261, EC 3.2.1.68). Catalysed by isoamylase: glgX (UIS43_07755).
(5) Maltodextrin <=> 1-alpha-D-[(1->4)-alpha-D-Glucosyl](n-1)-alpha-D-glucopyranoside (R01824, EC 5.4.99.15). Catalysed by (1->4)-alpha-D-glucan 1-alpha-D-glucosylmutase: treY (UIS43_05020).
(6) 1-alpha-D-[(1->4)-alpha-D-Glucosyl](n-1)-alpha-D-glucopyranoside <=> alpha,alpha-Trehalose. 1-alpha-D-[(1->4)-alpha-D-Glucosyl](n-1)-alpha-D-glucopyranoside + H2O <=> alpha,alpha-Trehalose + Maltodextrin (R11256, EC 3.2.1.141). Catalysed by maltooligosyltrehalose trehalohydrolase: treZ (UIS43_05010).

Fatty acid biosynthesis, initiation (module M00082, partly present)
(1) Acetyl-CoA <=> Malonyl-CoA. ATP + Acetyl-CoA + HCO3- <=> ADP + Orthophosphate + Malonyl-CoA (R00742, EC 6.4.1.2). Catalysed by acetyl-CoA/propionyl-CoA/long-chain acyl-CoA carboxylase, biotin carboxylase, biotin carboxyl carrier protein: UIS43_13400.
(2) Malonyl-CoA <=> Malonyl-[acyl-carrier protein]. Malonyl-CoA + Acyl-carrier protein <=> CoA + Malonyl-[acyl-carrier protein] (R01626, EC 2.3.1.39). Catalysed by [acyl-carrier-protein] S-malonyltransferase: UIS43_08395.
(3) From the substrate of step 1: Acetyl-CoA <=> Acetyl-[acyl-carrier protein]. Reaction R01624.
(4) Acetyl-[acyl-carrier protein] + Malonyl-[acyl-carrier protein] <=> Acetoacetyl-[acp]. Acetyl-[acyl-carrier protein] + Malonyl-[acyl-carrier protein] <=> Acetoacetyl-[acp] + CO2 + Acyl-carrier protein (R04355, EC 2.3.1.179). Catalysed by 3-oxoacyl-[acyl-carrier-protein] synthase II: fabF (UIS43_08410), UIS43_25700.
  Alternative to steps 3-4: Acetyl-CoA + Malonyl-[acyl-carrier protein] <=> Acetoacetyl-[acp]. Acetyl-CoA + Malonyl-[acyl-carrier protein] <=> Acetoacetyl-[acp] + CoA + CO2 (R10707, EC 2.3.1.180). Catalysed by 3-oxoacyl-[acyl-carrier-protein] synthase III: UIS43_08400.

Molybdenum cofactor biosynthesis, GTP => molybdenum cofactor (module M00880, partly present)
(1) GTP <=> (8S)-3',8-Cyclo-7,8-dihydroguanosine 5'-triphosphate. GTP + S-Adenosyl-L-methionine + Reduced acceptor <=> (8S)-3',8-Cyclo-7,8-dihydroguanosine 5'-triphosphate + 5'-Deoxyadenosine + L-Methionine + Acceptor (R09394, EC 4.1.99.22). Catalysed by GTP 3',8-cyclase: moaA (UIS43_00770).
(2) (8S)-3',8-Cyclo-7,8-dihydroguanosine 5'-triphosphate <=> Precursor Z. (8S)-3',8-Cyclo-7,8-dihydroguanosine 5'-triphosphate + H2O <=> Precursor Z + Diphosphate (R11372, EC 4.6.1.17). Catalysed by cyclic pyranopterin monophosphate synthase: moaC (UIS43_14100).
(3) Precursor Z <=> Molybdopterin. Precursor Z + 2 Thiocarboxy-[sulfur-carrier protein] <=> Molybdopterin + 2 Sulfur-carrier protein (R09395, EC 2.8.1.12). Catalysed by molybdopterin synthase catalytic subunit: UIS43_12665.
(4) Molybdopterin <=> Adenylated molybdopterin. Reaction R09726.
(5) Adenylated molybdopterin <=> Molybdoenzyme molybdenum cofactor. Adenylated molybdopterin + Molybdate <=> Molybdoenzyme molybdenum cofactor + AMP + H2O (R09735, EC 2.10.1.1). Catalysed by molybdopterin molybdotransferase: glp (UIS43_14105), UIS43_14220, UIS43_27350.

Ergothioneine biosynthesis, bacteria, histidine => ergothioneine (module M01062, partly present)
(1) L-Glutamate + L-Cysteine <=> gamma-L-Glutamyl-L-cysteine. ATP + L-Glutamate + L-Cysteine <=> ADP + Orthophosphate + gamma-L-Glutamyl-L-cysteine (R00894, EC 6.3.2.2). Catalysed by glutamate---cysteine ligase: egtA (UIS43_24915); glutamate---cysteine ligase / carboxylate-amine ligase: UIS43_13460, UIS43_16560.
(2) New starting compound: L-Histidine <=> Hercynine. L-Histidine + 3 S-Adenosyl-L-methionine + H+ <=> Hercynine + 3 S-Adenosyl-L-homocysteine (R01169, EC 2.1.1.44). Catalysed by L-histidine Nalpha-methyltransferase: UIS43_11045, egtD (UIS43_24930).
(3) gamma-L-Glutamyl-L-cysteine + Hercynine <=> gamma-L-Glutamyl-S-(hercyn-2-yl)-L-cysteine S-oxide. Hercynine + gamma-L-Glutamyl-L-cysteine + Oxygen <=> gamma-L-Glutamyl-S-(hercyn-2-yl)-L-cysteine S-oxide + H2O (R11013, EC 1.14.99.50). Catalysed by gamma-glutamyl hercynylcysteine S-oxide synthase: egtB (UIS43_24920).
(4) gamma-L-Glutamyl-S-(hercyn-2-yl)-L-cysteine S-oxide <=> S-(Hercyn-2-yl)-L-cysteine S-oxide. gamma-L-Glutamyl-S-(hercyn-2-yl)-L-cysteine S-oxide + H2O <=> S-(Hercyn-2-yl)-L-cysteine S-oxide + L-Glutamate (R11021, EC 3.5.1.118). Catalysed by gamma-glutamyl hercynylcysteine S-oxide hydrolase: egtC (UIS43_24925).
(5) S-(Hercyn-2-yl)-L-cysteine S-oxide <=> Ergothioneine. Reaction R11023.

Phenylalanine biosynthesis, chorismate => phenylpyruvate => phenylalanine (module M00024, partly present)
(1) Chorismate <=> Prephenate (R01715, EC 5.4.99.5). Catalysed by chorismate mutase: UIS43_01025, UIS43_26355; chorismate mutase: aroH (UIS43_26635), aroH (UIS43_27665), aroH (UIS43_27710).
(2) Prephenate <=> Phenylpyruvate. Prephenate <=> Phenylpyruvate + H2O + CO2 (R01373, EC 4.2.1.51). Catalysed by prephenate dehydratase: pheA (UIS43_18430).
(3) Phenylpyruvate <=> L-Phenylalanine. L-Phenylalanine + 2-Oxoglutarate <=> Phenylpyruvate + L-Glutamate (R00694, EC 2.6.1.1, 2.6.1.9). Catalysed by aspartate aminotransferase: UIS43_21150, UIS43_24740; histidinol-phosphate aminotransferase: UIS43_09605, cobC, hisC.

Tyrosine biosynthesis, chorismate => HPP => tyrosine (module M00025, partly present)
(1) Chorismate <=> Prephenate. Reaction R01715 (UIS43_01025, UIS43_26355, aroH), as in step 1 of module M00024.
(2) Prephenate <=> 3-(4-Hydroxyphenyl)pyruvate. Prephenate + NAD+ <=> 3-(4-Hydroxyphenyl)pyruvate + CO2 + NADH + H+ (R01728, EC 1.3.1.12). Catalysed by prephenate dehydrogenase: UIS43_26640, UIS43_27660.
(3) 3-(4-Hydroxyphenyl)pyruvate <=> L-Tyrosine. L-Tyrosine + 2-Oxoglutarate <=> 3-(4-Hydroxyphenyl)pyruvate + L-Glutamate (R00734, EC 2.6.1.1, 2.6.1.9). Catalysed by aspartate aminotransferase: UIS43_21150, UIS43_24740; histidinol-phosphate aminotransferase: UIS43_09605, cobC, hisC.

GABA (gamma-Aminobutyrate) shunt (module M00027, partly present)
(1) L-Glutamate <=> 4-Aminobutanoate. Reaction R00261.
(2) 4-Aminobutanoate <=> Succinate semialdehyde. 4-Aminobutanoate + 2-Oxoglutarate <=> Succinate semialdehyde + L-Glutamate (R01648, EC 2.6.1.19). Catalysed by 4-aminobutyrate aminotransferase: UIS43_12010, UIS43_17405; 4-aminobutyrate aminotransferase / (S)-3-amino-2-methylpropionate transaminase / 5-aminovalerate transaminase: gabT.
(3) Succinate semialdehyde <=> Succinate. Succinate semialdehyde + NAD+ + H2O <=> Succinate + NADH + H+ (R00713, EC 1.2.1.16). Catalysed by succinate-semialdehyde dehydrogenase / glutarate-semialdehyde dehydrogenase: UIS43_17400. Alternatively: Succinate semialdehyde + NADP+ + H2O <=> Succinate + NADPH + H+ (R00714, EC 1.2.1.16, 1.2.1.79). Catalysed by succinate-semialdehyde dehydrogenase / glutarate-semialdehyde dehydrogenase: UIS43_17400.

Methionine degradation (module M00035, partly present)
(1) L-Methionine <=> S-Adenosyl-L-methionine. Orthophosphate + Diphosphate + S-Adenosyl-L-methionine <=> ATP + L-Methionine + H2O (R00177, EC 2.5.1.6). Catalysed by S-adenosylmethionine synthetase: metK (UIS43_09095).
(2) S-Adenosyl-L-methionine <=> S-Adenosyl-L-homocysteine. Reaction R04858.
(3) S-Adenosyl-L-homocysteine <=> L-Homocysteine. S-Adenosyl-L-homocysteine + H2O <=> Adenosine + L-Homocysteine (R00192, EC 3.13.2.1). Catalysed by adenosylhomocysteinase: ahcY (UIS43_12445), ahcY (UIS43_12450).
(4) L-Serine + L-Homocysteine <=> L-Cystathionine. L-Serine + L-Homocysteine <=> L-Cystathionine + H2O (R01290, EC 4.2.1.22). Catalysed by cystathionine beta-synthase: UIS43_21955.

ADP-LDmanHep biosynthesis, sedoheptulose-7P => ADP-LDmanHep (module M00064, partly present)
(1) Sedoheptulose 7-phosphate <=> D-glycero-beta-D-manno-Heptose 7-phosphate (R05645, EC 5.3.1.28). Catalysed by D-sedoheptulose 7-phosphate isomerase: UIS43_01565.
(2) D-glycero-beta-D-manno-Heptose 7-phosphate <=> D-glycero-beta-D-manno-Heptose 1,7-bisphosphate. ATP + D-glycero-beta-D-manno-Heptose 7-phosphate <=> ADP + D-glycero-beta-D-manno-Heptose 1,7-bisphosphate (R05646, EC 2.7.1.167). Catalysed by D-beta-D-heptose 7-phosphate kinase / D-beta-D-heptose 1-phosphate adenosyltransferase: rfaE2 (UIS43_01570).
(3) D-glycero-beta-D-manno-Heptose 1,7-bisphosphate <=> D-glycero-beta-D-manno-Heptose 1-phosphate. Reaction R05647.
(4) D-glycero-beta-D-manno-Heptose 1-phosphate <=> ADP-D-glycero-beta-D-manno-heptose. ATP + D-glycero-beta-D-manno-Heptose 1-phosphate <=> Diphosphate + ADP-D-glycero-beta-D-manno-heptose (R05644, EC 2.7.7.70). Catalysed by D-beta-D-heptose 7-phosphate kinase / D-beta-D-heptose 1-phosphate adenosyltransferase: rfaE2; D-glycero-beta-D-manno-heptose 1-phosphate adenylyltransferase: UIS43_10675.
(5) ADP-D-glycero-beta-D-manno-heptose <=> ADP-L-glycero-beta-D-manno-heptose. Reaction R05176.

C1-unit interconversion, prokaryotes (module M00140, partly present)
(1) Tetrahydrofolate <=> 5,10-Methylenetetrahydrofolate. 5,10-Methylenetetrahydrofolate + Glycine + H2O <=> Tetrahydrofolate + L-Serine (R00945, EC 2.1.2.1). Catalysed by glycine hydroxymethyltransferase: glyA (UIS43_23710).
(2) 5,10-Methylenetetrahydrofolate <=> 5,10-Methenyltetrahydrofolate. 5,10-Methylenetetrahydrofolate + NADP+ <=> 5,10-Methenyltetrahydrofolate + NADPH (R01220, EC 1.5.1.5). Catalysed by methylenetetrahydrofolate dehydrogenase (NADP+) / methenyltetrahydrofolate cyclohydrolase: UIS43_13495.
(3) 5,10-Methenyltetrahydrofolate <=> 10-Formyltetrahydrofolate. 5,10-Methenyltetrahydrofolate + H2O <=> 10-Formyltetrahydrofolate + H+ (R01655, EC 3.5.4.9). Catalysed by methylenetetrahydrofolate dehydrogenase (NADP+) / methenyltetrahydrofolate cyclohydrolase: UIS43_13495.
(4) 10-Formyltetrahydrofolate <=> Tetrahydrofolate. Reaction R00943.

Histidine degradation, histidine => N-formiminoglutamate => glutamate (module M00045, partly present)
(1) L-Histidine <=> Urocanate. L-Histidine <=> Urocanate + Ammonia (R01168, EC 4.3.1.3). Catalysed by histidine ammonia-lyase: hutH (UIS43_08660), UIS43_17225.
(2) Urocanate <=> 4-Imidazolone-5-propanoate. 4-Imidazolone-5-propanoate <=> Urocanate + H2O (R02914, EC 4.2.1.49). Catalysed by urocanate hydratase: hutU (UIS43_08655).
(3) 4-Imidazolone-5-propanoate <=> N-Formimino-L-glutamate. 4-Imidazolone-5-propanoate + H2O <=> N-Formimino-L-glutamate (R02288, EC 3.5.2.7). Catalysed by imidazolonepropionase: hutI (UIS43_08640), UIS43_25150.
(4) N-Formimino-L-glutamate <=> N-Formyl-L-glutamate. Reaction R02286.
(5) N-Formyl-L-glutamate <=> L-Glutamate. Reaction R00525.

Isoleucine biosynthesis, pyruvate => 2-oxobutanoate (module M00535, partly present)
(1) Pyruvate <=> (R)-2-Methylmalate. Reaction R07399.
(2) (R)-2-Methylmalate <=> 2-Methylmaleate. (R)-2-Methylmalate <=> 2-Methylmaleate + H2O (R03896, EC 4.2.1.35). Catalysed by 3-isopropylmalate/(R)-2-methylmalate dehydratase large subunit: leuC; 3-isopropylmalate/(R)-2-methylmalate dehydratase small subunit: leuD.
(3) 2-Methylmaleate <=> D-erythro-3-Methylmalate. 2-Methylmaleate + H2O <=> D-erythro-3-Methylmalate (R03898, EC 4.2.1.35). Catalysed by 3-isopropylmalate/(R)-2-methylmalate dehydratase large subunit: leuC; 3-isopropylmalate/(R)-2-methylmalate dehydratase small subunit: leuD.
(4) D-erythro-3-Methylmalate <=> 2-Oxobutanoate. 2-Oxobutanoate + CO2 + NADH + H+ <=> D-erythro-3-Methylmalate + NAD+ (R00994, EC 1.1.1.85). Catalysed by 3-isopropylmalate dehydrogenase: UIS43_22425.

dTDP-D-forosamine biosynthesis (module M00802, partly present)
(1) dTDP-4-oxo-6-deoxy-D-glucose <=> dTDP-3,4-dioxo-2,6-dideoxy-D-glucose. dTDP-4-oxo-6-deoxy-D-glucose <=> dTDP-3,4-dioxo-2,6-dideoxy-D-glucose + H2O (R05518, EC 4.2.1.159). Catalysed by dTDP-4-dehydro-6-deoxy-alpha-D-glucopyranose 2,3-dehydratase: UIS43_17155.
(2) dTDP-3,4-dioxo-2,6-dideoxy-D-glucose <=> dTDP-4-oxo-2,6-dideoxy-D-glucose. dTDP-3,4-dioxo-2,6-dideoxy-D-glucose + NADPH + H+ <=> dTDP-4-oxo-2,6-dideoxy-D-glucose + NADP+ (R05526, EC 1.1.1.384). Catalysed by dTDP-3,4-didehydro-2,6-dideoxy-alpha-D-glucose 3-reductase: UIS43_17105.
(3) dTDP-4-oxo-2,6-dideoxy-D-glucose <=> dTDP-4-oxo-2,3,6-trideoxy-D-glucose. dTDP-4-oxo-2,6-dideoxy-D-glucose + Reduced ferredoxin + H+ <=> dTDP-4-oxo-2,3,6-trideoxy-D-glucose + H2O + Oxidized ferredoxin (R08930, EC 4.2.1.164). Catalysed by dTDP-4-dehydro-2,6-dideoxy-D-glucose 3-dehydratase: rfbH (UIS43_17100).
(4) dTDP-4-oxo-2,3,6-trideoxy-D-glucose <=> dTDP-4-amino-2,3,4,6-tetradeoxy-D-glucose. Reaction R08931.
(5) dTDP-4-amino-2,3,4,6-tetradeoxy-D-glucose <=> dTDP-D-forosamine. Reaction R08932.

Betaine degradation, bacteria, betaine => pyruvate (module M00975, partly present)
(1) Betaine <=> N,N-Dimethylglycine. Reaction R13016.
(2) N,N-Dimethylglycine <=> Sarcosine. Reaction R01564 or R01565 or R13028.
(3) Sarcosine <=> Glycine. Sarcosine + H2O + Oxygen <=> Glycine + Formaldehyde + Hydrogen peroxide (R00610, EC 1.5.3.1). Catalysed by sarcosine oxidase: solA (UIS43_11280).
(4) Glycine <=> L-Serine. Reaction R00945 (glyA), as in step 1 of module M00140.
(5) L-Serine <=> Pyruvate. L-Serine <=> Pyruvate + Ammonia (R00220, EC 4.3.1.17, 4.3.1.19). Catalysed by L-serine dehydratase: UIS43_23705; threonine dehydratase: UIS43_02950, UIS43_05810.

Guanine ribonucleotide degradation, GMP => Urate (module M00959, partly present)
(1) GMP <=> Guanosine. GMP + H2O <=> Guanosine + Orthophosphate (R01227, EC 3.1.3.5). Catalysed by 5'-nucleotidase: UIS43_07440; 5'-nucleotidase / UDP-sugar diphosphatase: UIS43_12890.
(2) Guanosine <=> Guanine. Guanosine + Orthophosphate <=> Guanine + alpha-D-Ribose 1-phosphate (R02147, EC 2.4.2.1). Catalysed by purine-nucleoside phosphorylase: UIS43_09845, UIS43_13440; purine-nucleoside/S-methyl-5'-thioadenosine phosphorylase / adenosine deaminase: pgeF.
(3) Guanine <=> Xanthine. Reaction R01676.
(4) Xanthine <=> Urate. Reaction R02103 (UIS43_02920, UIS43_02915, UIS43_04820), as in step 1 of module M00546.
